AGORA2 Escherichia coli KTE3: Purine synthesis
Organism: Escherichia coli KTE3
13 reactions and 14 genes.

1. adenylsuccinate lyase, EC 4.3.2.2
   N6-(1,2-Dicarboxyethyl)-AMP ⇌ AMP + Fumarate  (cytosol)
   Genes: (WAU_RS15265 or WP_000423737.1) or (WAU_RS15265 or WP_000423737.1)

2. adenylosuccinate lyase, EC 4.3.2.2
   (S)-2-[5-Amino-1-(5-phospho-D-ribosyl)imidazole-4-carboxamido]succinate ⇌ 5-Amino-1-(5-Phospho-D-ribosyl)imidazole-4-carboxamide + Fumarate  (cytosol)
   Genes: (WAU_RS15265 or WP_000423737.1) or (WP_000423737.1 or WAU_RS15265)

3. Phosphoribosylaminoimidazolecarboxamide Formyltransferase, EC 2.1.2.3
   10-Formyltetrahydrofolate + 5-Amino-1-(5-Phospho-D-ribosyl)imidazole-4-carboxamide ⇌ 5-Formamido-1-(5-phospho-D-ribosyl)imidazole-4-carboxamide + 5,6,7,8-Tetrahydrofolate  (cytosol)
   Genes: 1169316.3.4989_12.peg

4. IMP Cyclohydrolase, EC 2.1.2.3, 3.5.4.10
   Water + IMP ⇌ 5-Formamido-1-(5-phospho-D-ribosyl)imidazole-4-carboxamide  (cytosol)
   Genes: 1169316.3.4989_12.peg

5. Glutamine Phosphoribosyldiphosphate Amidotransferase, EC 2.4.2.14
   L-glutamine + Water + 5-Phospho-alpha-D-ribose 1-diphosphate → L-glutamate + Diphosphate + 5-Phospho-beta-D-ribosylamine  (cytosol)
   Genes: 1169316.3.3117.peg

6. phosphoribosylglycinamide synthetase, EC 6.3.4.13
   ATP + Glycine + 5-Phospho-beta-D-ribosylamine → ADP + N1-(5-Phospho-D-ribosyl)glycinamide + proton + hydrogenphosphate  (cytosol)
   Genes: 1169316.3.4988.peg

7. phosphoribosylglycinamide formyltransferase, irreversible, EC 2.1.2.2
   10-Formyltetrahydrofolate + N1-(5-Phospho-D-ribosyl)glycinamide → N2-Formyl-N1-(5-phospho-D-ribosyl)glycinamide + proton + 5,6,7,8-Tetrahydrofolate  (cytosol)
   Genes: 1169316.3.3295_3.peg

8. Phosphoribosylformylglycinamidine Synthase, EC 6.3.5.3
   ATP + N2-Formyl-N1-(5-phospho-D-ribosyl)glycinamide + L-glutamine + Water → ADP + 2-(Formamido)-N1-(5-phospho-D-ribosyl)acetamidine + L-glutamate + proton + hydrogenphosphate  (cytosol)
   Genes: 1169316.3.3354_5_6.peg or 1169316.3.3354_5_6.peg

9. phosphoribosylaminoimidazole synthase, EC 6.3.3.1
   ATP + 2-(Formamido)-N1-(5-phospho-D-ribosyl)acetamidine → ADP + 5-amino-1-(5-phospho-D-ribosyl)imidazole + 2 proton + hydrogenphosphate  (cytosol)
   Genes: 1169316.3.3294_8.peg

10. Phosphoribosylaminoimidazole carboxylase, EC 4.1.1.21
   5-amino-1-(5-phospho-D-ribosyl)imidazole + ATP + Bicarbonate → 5-amino-1-(5-phospho-D-ribosyl)imidazole-4-carboxylate + ADP + proton + hydrogenphosphate  (cytosol)
   Genes: 1169316.3.1253_15.peg or 1169316.3.1254_22.peg

11. phosphoribosylaminoimidazolesuccinocarboxamide synthase, EC 6.3.2.6
   5-amino-1-(5-phospho-D-ribosyl)imidazole-4-carboxylate + L-aspartate + ATP → (S)-2-[5-Amino-1-(5-phospho-D-ribosyl)imidazole-4-carboxamido]succinate + ADP + proton + hydrogenphosphate  (cytosol)
   Genes: 1169316.3.3283_10.peg

12. GAR transformylase-T, EC 2.1.2.-
   ATP + Formate + N1-(5-Phospho-D-ribosyl)glycinamide → ADP + N2-Formyl-N1-(5-phospho-D-ribosyl)glycinamide + proton + hydrogenphosphate  (cytosol)
   Genes: WAU_RS11805 or WP_000173466.1

13. Insosine Kinase, EC 2.7.1.73
   ATP + Inosine → ADP + proton + IMP  (cytosol)
   Genes: WAU_RS18345

Genes: WAU_RS15265, WP_000423737.1, 1169316.3.4989_12.peg, 1169316.3.1253_15.peg, 1169316.3.1254_22.peg, 1169316.3.3295_3.peg, WAU_RS11805, WP_000173466.1, 1169316.3.3117.peg, WAU_RS18345, 1169316.3.4988.peg, 1169316.3.3294_8.peg, 1169316.3.3283_10.peg, 1169316.3.3354_5_6.peg